Path2Models BMID000000141503: Fructose and mannose metabolism
Organism: Methanococcoides burtonii (strain DSM 6242)
15 reactions and 24 genes.
The model assigns no subsystems; reactions are grouped by the KEGG pathway of their KEGG reaction, so a group may be only a fragment of its pathway. Arrows are two-way because the pipeline did not curate directions.

1. D-fructose-1,6-bisphosphate D-glyceraldehyde-3-phosphate-lyase (glycerone-phosphate-forming) (MNXR2184_i), EC 4.1.2.13
   D-fructofuranose 1,6-bisphosphate(4-) <=> D-glyceraldehyde 3-phosphate + glycerone phosphate  (intracellular)
   Genes: MBUR_RS04700 [Mbur_0917] or MBUR_RS10190 [Mbur_1969] or MBUR_RS10355 [Mbur_2001] or MetaCyc_GHBZ_933_MONOMER or MetaCyc_GHBZ_2005_MONOMER or MetaCyc_GHBZ_2037_MONOMER

2. D-glyceraldehyde-3-phosphate aldose-ketose-isomerase (MNXR5115_i), EC 5.3.1.1
   glycerone phosphate <=> D-glyceraldehyde 3-phosphate  (intracellular)
   Genes: tpiA [Mbur_1995] or MetaCyc_GHBZ_2031_MONOMER

3. D-Fructose 1-phosphate D-glyceraldehyde-3-phosphate-lyase (MNXR2185_i), EC 4.1.2.13
   D-glyceraldehyde + glycerone phosphate <=> D-fructofuranose 1-phosphate(2-)  (intracellular)
   Genes: MBUR_RS04700 [Mbur_0917] or MBUR_RS10190 [Mbur_1969] or MBUR_RS10355 [Mbur_2001] or MetaCyc_GHBZ_933_MONOMER or MetaCyc_GHBZ_2005_MONOMER or MetaCyc_GHBZ_2037_MONOMER

4. L-Fuculose-1-phosphate lactaldehyde-lyase (MNXR2194_i), EC 4.1.2.17
   (S)-lactaldehyde + glycerone phosphate <=> L-fuculose 1-phosphate(2-)  (intracellular)
   Genes: MBUR_RS11405 [Mbur_2210] or MetaCyc_GHBZ_2247_MONOMER

5. D-Fructose-1,6-bisphosphate 1-phosphohydrolase (MNXR39683_i), EC 3.1.3.11
   H2O + D-fructofuranose 1,6-bisphosphate(4-) <=> beta-D-fructofuranose 6-phosphate(2-) + phosphate  (intracellular)
   Genes: glpX [Mbur_1354] or MBUR_RS06890 [Mbur_1338] or pfkC [Mbur_1339] or MetaCyc_GHBZ_869_MONOMER or MetaCyc_GHBZ_1380_MONOMER

6. D-mannose-6-phosphate aldose-ketose-isomerase (MNXR35641_i), EC 5.3.1.8
   beta-D-fructofuranose 6-phosphate(2-) <=> D-mannopyranose 6-phosphate(2-)  (intracellular)
   Genes: MBUR_RS08315 [Mbur_1613] or MetaCyc_GHBZ_1644_MONOMER

7. D-mannose 6-phosphate 1,6-phosphomutase (MNXR4351_i), EC 5.4.2.8
   alpha-D-mannose 1-phosphate(2-) <=> D-mannopyranose 6-phosphate(2-)  (intracellular)
   Genes: glmM [Mbur_2115] or MetaCyc_GHBZ_2153_MONOMER

8. ATP:D-fructose-6-phosphate 1-phosphotransferase (MNXR39694_i), EC 2.7.1.11
   H(+) + D-fructofuranose 1,6-bisphosphate(4-) + ADP <=> ATP + beta-D-fructofuranose 6-phosphate(2-)  (intracellular)
   Genes: MBUR_RS06890 [Mbur_1338] or pfkC [Mbur_1339] or glpX [Mbur_1354]

9. diphosphate:D-fructose-6-phosphate 1-phosphotransferase (MNXR39690_i), EC 2.7.1.90
   H(+) + D-fructofuranose 1,6-bisphosphate(4-) + phosphate <=> diphosphate(3-) + beta-D-fructofuranose 6-phosphate(2-)  (intracellular)
   Genes: MBUR_RS06890 [Mbur_1338] or pfkC [Mbur_1339] or glpX [Mbur_1354]

10. GTP:alpha-D-mannose-1-phosphate guanylyltransferase (MNXR3412_i), EC 2.7.7.13
   H(+) + GTP + alpha-D-mannose 1-phosphate(2-) <=> diphosphate(3-) + GDP-alpha-D-mannose  (intracellular)
   Genes: MBUR_RS08315 [Mbur_1613] or MBUR_RS11615 [Mbur_2250] or MetaCyc_GHBZ_1644_MONOMER

11. GDP:D-mannose-1-phosphate guanylyltransferase (MNXR55693_i), EC 2.7.7.22
   H(+) + GDP-alpha-D-mannose + phosphate <=> H(+) + GDP(2-) + alpha-D-mannose 1-phosphate(2-)  (intracellular)
   Genes: MBUR_RS08315 [Mbur_1613] or MBUR_RS11615 [Mbur_2250] or MetaCyc_GHBZ_1644_MONOMER

12. GDP-mannose:3-phosphoglycerate 3-a-D-mannosyltransferase (MNXR56700_i), EC 2.4.1.217
   H(+) + 2-(alpha-D-mannosyl)-3-phosphonatoglycerate(3-) + GDP(2-) <=> H(+) + 3-phospho-D-glycerate + GDP-alpha-D-mannose  (intracellular)

13. GDP-D-mannose:NAD+ 6-oxidoreductase (MNXR6837_i), EC 1.1.1.132
   H2O + 2 NAD(+) + GDP-alpha-D-mannose <=> 3 H(+) + 2 NADH(2-) + GDP-D-mannuronate  (intracellular)
   Genes: MetaCyc_GHBZ_2066_MONOMER

14. R03234 (MNXR59462_i), EC 1.1.1.-
   H(+) + NADPH + L-sorbose 1-phosphate <=> D-glucitol 6-phosphate + NADP(+)  (intracellular)
   Genes: MBUR_RS10495 [Mbur_2029]

15. alpha-D-mannosyl-3-phosphoglycerate phosphohydrolase (MNXR7333_i), EC 3.1.3.70
   2-(alpha-D-mannosyl)-D-glycerate + phosphate <=> 2-(alpha-D-mannosyl)-3-phosphonatoglycerate(3-) + H2O  (intracellular)
   Genes: mpgP [Mbur_0736] or MetaCyc_GHBZ_752_MONOMER

Genes: MBUR_RS04700, MBUR_RS10190, MBUR_RS10355, MetaCyc_GHBZ_933_MONOMER, MetaCyc_GHBZ_2005_MONOMER, MetaCyc_GHBZ_2037_MONOMER, tpiA, MetaCyc_GHBZ_2031_MONOMER, glpX, MBUR_RS06890, pfkC, MetaCyc_GHBZ_869_MONOMER, MetaCyc_GHBZ_1380_MONOMER, MBUR_RS08315, MetaCyc_GHBZ_1644_MONOMER, glmM, MetaCyc_GHBZ_2153_MONOMER, MBUR_RS11615, MBUR_RS11405, MetaCyc_GHBZ_2247_MONOMER, MBUR_RS10495, mpgP, MetaCyc_GHBZ_752_MONOMER, MetaCyc_GHBZ_2066_MONOMER